AGORA2 Clostridioides difficile QCD 23m63: Sulfur metabolism
Organism: Clostridioides difficile QCD 23m63
8 reactions and 21 genes.

- S-Alkyl-L-cysteine S-oxide ⇌ 2-aminoacrylic acid + Alkyl sulfenate in the cytosol. S-Alkyl-L-cysteine S-oxide alkyl-sulfenate-lyase, encoded by QAE_RS0213320 or QAE_RS0213510 or WP_003415950.1.
- 2 Aryl thiol + Hydroperoxide ⇌ H2O + alcohol + Oxidized thiol-containing reductant (R-S-S-R) in the cytosol. thiol-containing-reductant:hydroperoxide oxidoreductase, encoded by WP_003423882.1.
- Acetoacetate + Coenzyme M + NADP+ ⇌ CO2 + NADPH + 2-(2-Oxopropylthio)ethanesulfonate in the cytosol. 2-mercaptoethanesulfonate,acetoacetate:NADP+ oxidoreductase, encoded by WP_003424465.1 or trxB.
- H2O + S-Methyl-3-phospho-1-thio-D-glycerate ⇌ H+ + S-Methyl-1-thio-D-glycerate + phosphate in the cytosol. S-Methyl-3-phospho-1-thio-D-glycerate phosphohydrolase, encoded by WP_003422319.1 or QAE_RS0217745.
- H2O + 2 H+ + thiocyanate ⇌ Carbonyl sulfide + Ammonium in the cytosol. thiocyanate aminohydrolase, encoded by QAE_RS0210130.
- H+ + NADPH + Oxidized thioredoxin ⇌ NADP+ + Reduced thioredoxin in the cytosol. Thioredoxin reductase (EC 1.8.1.9), encoded by WP_003420375.1 or WP_044482749.1 or QAE_RS0210325 or QAE_RS0208375 or QAE_RS0214685 or QAE_RS0211525.
- 2 Reduced glutathione + thiosulfate(2-) ⇌ Oxidized glutathione + Hydrogen sulfide + Sulfite in the cytosol. Thiosulfate thiol sulfurtransferase, encoded by QAE_RS0218105 or WP_003418395.1 or QAE_RS0206260 or QAE_RS0203820 or WP_003420500.1.
- 3 Oxidized ferredoxin + 3 H2O + Hydrogen sulfide ⇌ 3 Reduced ferredoxin + 2 H+ + Sulfite in the cytosol. Sulfite reductase (ferredoxin) (EC 1.8.7.1), encoded by QAE_RS0211935.